One subsystem of 1316408.3 (emmamglass/PATHGENN), a genome-scale metabolic model of Streptococcus sp. HSISM1: 10 reactions and 7 genes.
The model file names no subsystems; reactions are grouped by the subsystem or pathway that their identifiers have in BiGG, VMH, KEGG or MetaCyc, so a group may be only a fragment of its pathway.
Gene identifiers with a prefix, such as enn:FRE64_10070, appear to be sequence matches in KEGG and can belong to other species.

reaction | equation | compartment | EC | gene rule | PMID
RXN-2562 | S-Adenosyl-L-methionine + delta-Tocopherol -> beta-Tocopherol + S-Adenosyl-homocysteine + H+ | cytosol | 2.1.1.95 | enn:FRE64_10070 | -
R05614 | 2-Octaprenyl-3-methyl-5-hydroxy-6-methoxy-1,4-benzoquinone + S-Adenosyl-L-methionine <-> Ubiquinone-8 + S-Adenosyl-homocysteine + 3 H+ | cytosol | 2.1.1.64 | roh:FIU89_00760 | -
S-Adenosyl-L-Methionine:3-(All-Trans-Octaprenyl)Benzene-1,2-Diol 2-O-Methyltransferase | 2-Octaprenyl-6-hydroxyphenol + S-Adenosyl-L-methionine <-> 2-Octaprenyl-6-methoxyphenol + S-Adenosyl-homocysteine + H+ | cytosol | 2.1.1.222 | roh:FIU89_00760 | -
S-Adenosyl-L-Methionine:3-Polyprenylcatechol 1-O-Methyltransferase; | 3-Polyprenylcatechol + S-Adenosyl-L-methionine <-> 2-Polyprenyl-6-methoxyphenol + S-Adenosyl-homocysteine + H+ | cytosol | 2.1.1.-, 2.1.1.222 | roh:FIU89_00760 | -
R08781 | 2-Polyprenyl-3-methyl-5-hydroxy-6-methoxy-1,4-benzoquinone + S-Adenosyl-L-methionine <-> Q + S-Adenosyl-homocysteine | cytosol | 2.1.1.114, 2.1.1.64 | roh:FIU89_00760 | -
S-adenosyl-L-methionine:gamma-tocopherol 5-O-methyltransferase | gamma-Tocopherol + S-Adenosyl-L-methionine -> Vitamin E + S-Adenosyl-homocysteine + H+ | cytosol | 2.1.1.95 | enn:FRE64_10070 | -
5-Enolpyruvoyl-6-Hydroxy-2-Succinylcyclohex-3-Ene-1-Carboxylate Pyruvate-Lyase [(1R,6R)-6-Hydroxy-2-Succinylcyclohexa-2,4-Diene-1-Carboxylate-Forming] | 2-Succinyl-5-enolpyruvyl-6-hydroxy-3-cyclohexene-1-carboxylate -> SHCHC + Pyruvate | cytosol | 4.2.99.20 | hhc:M911_03115 | -
Tyrosine Transaminase | L-Tyrosine + 2-Oxoglutarate <-> L-Glutamate + p-hydroxyphenylpyruvate | cytosol | 2.6.1.1, 2.6.1.5, 2.6.1.57 | mdv:C5Q96_00430 | -
R07501 | 2-Methyl-6-phytylquinol + S-Adenosyl-L-methionine -> 2,3-Dimethyl-5-phytylquinol + S-Adenosyl-homocysteine + H+ | cytosol | 2.1.1.-, 2.1.1.295 | scar:DWB96_02690 | -
Nadh:Menaquinone Oxidoreductase | mql7 + NADH + H+ <-> Menaquinol + NAD | cytosol | 1.6.5.2 | strs:SSAL8618_05705 or stra:ATM98_02910 | -

Genes: enn:FRE64_10070, roh:FIU89_00760, hhc:M911_03115, mdv:C5Q96_00430, scar:DWB96_02690, strs:SSAL8618_05705, stra:ATM98_02910

Subsystem: Ubiquinone and other terpenoid-quinone biosynthesis